AGORA2 Klebsiella pneumoniae DMC0526: Vitamin A metabolism
Organism: Klebsiella pneumoniae DMC0526
6 reactions and 21 genes.
Reactions are grouped by the subsystem they have in other AGORA2 strains.

1. Retinol Dehydrogenase (All-Trans) (RDH1), EC 1.1.1.1, 1.1.1.105
   NAD+ + All-trans-Retinol ⇌ H+ + NADH + All-trans-Retinal  (cytoplasm)
   Genes: WP_020314595.1 or HK54_RS05210 or WP_004151427.1 or HK54_RS08605 or WP_004151164.1 or WP_002904422.1 or WP_002901714.1 or WP_002886990.1 or WP_004151585.1 or HK54_RS06975 or HK54_RS00065 or WP_002901258.1 or HK54_RS20125 or HK54_RS02455 or HK54_RS11665

2. Retinal Dehydrogenase (RADH), EC 1.2.1.36
   H2O + NAD+ + All-trans-Retinal → 2 H+ + NADH + all-trans-retinoate  (cytoplasm)
   Genes: WP_004151587.1 or HK54_RS10525

3. Retinol Isomerase (11-Cis) (RETI1), EC 5.2.1.7
   All-trans-Retinol ⇌ 11-cis-retinol  (cytoplasm)
   Genes: WP_002922909.1

4. Long-Chain-Alcohol O-Fatty-Acyltransferase (HMR_6671), EC 2.3.1.75, 2.3.1.76, 2.3.1.135
   Palmitoyl-CoA (n-C16:0CoA) + 11-cis-retinol ⇌ 11-Cis-Retinyl-Palmitate + CoA  (cytoplasm)
   Genes: HK54_RS11235 or WP_002913196.1 or WP_002913722.1

5. Acyl-CoA:retinol O-acyltransferase (RTNLAT)
   Acyl coenzyme A + All-trans-Retinol ⇌ Retinyl Ester + CoA + H+  (cytoplasm)
   Genes: HK54_RS11235 or WP_002913196.1 or WP_002913722.1

6. retinal:NAD+ oxidoreductase (RTNLOR)
   9-cis-Retinal + H2O + NAD+ ⇌ 9-cis-retinoate + 2 H+ + NADH  (cytoplasm)
   Genes: HK54_RS10525 or WP_004151587.1